De Novo Triacylglycerol Biosynthesis TG(18:1(9Z)/16:0/18:4(6Z,9Z,12Z,15Z)) (SMP0171312)

Organism: Rattus norvegicus
Category: Metabolite Pathway / Metabolic
Propagated by homology from SMP0022179

Reactions among these elements
1. PA(18:1(9Z)/16:0) + Water => DG(18:1(9Z)/16:0/0:0) + Phosphate; enzyme: Phosphatidate phosphatase
2. DG(18:1(9Z)/16:0/0:0) + Stearidonoyl-CoA => TG(18:1(9Z)/16:0/18:4(6Z,9Z,12Z,15Z)) + Coenzyme A; enzyme: Diacylglycerol O-acyltransferase
3. Dihydroxyacetone phosphate + NADH => Glycerol 3-phosphate + NAD; enzyme: Glycerol-3-phosphate dehydrogenase [NAD(+)], cytoplasmic
4. Oleoyl-CoA + Glycerol 3-phosphate => Coenzyme A + LysoPA(18:1(9Z)/0:0); enzyme: Glycerol-3-phosphate acyltransferase (Gpat2), glycerol-3-phosphate acyltransferase

Proteins
Glycerol-3-phosphate dehydrogenase [NAD(+)], cytoplasmic (Gpd1, Q5I0F4)

Metabolites
Coenzyme A; DG(18:1(9Z)/16:0/0:0); Dihydroxyacetone phosphate; Glycerol 3-phosphate; Hydrogen Ion; LysoPA(18:1(9Z)/0:0); NAD; NADH; Oleoyl-CoA; PA(18:1(9Z)/16:0); Phosphate; Stearidonoyl-CoA; TG(18:1(9Z)/16:0/18:4(6Z,9Z,12Z,15Z)); Water

Summary
A triglyceride (TG, triacylglycerol, TAG, or triacylglyceride) is an ester derived from glycerol and three fatty acids. Triglycerides are the main constituents of body fat in humans and other animals, as well as vegetable fat. They are also present in the blood to enable the bidirectional transference of adipose fat and blood glucose from the liver, and are a major component of human skin oils. (Wikipedia) De novo biosynthesis of triglycerides is also known as the phosphatidic acid pathway, and it is mainly associated with the liver and adipose tissue. All membrane-localized enzymes are coloured dark green in the image. First, dihydroxyacetone phosphate (or glycerone phosphate) from glycolysis is used by the cytosolic enzyme glycerol-3-phosphate dehydrogenase [NAD(+)] to synthesize sn-glycerol 3-phosphate. Second, the mitochondrial outer membrane enzyme glycerol-3-phosphate acyltransferase esterifies an acyl-group to the sn-1 position of sn-glycerol 3-phosphate to form 1-acyl-sn-glycerol 3-phosphate (lysophosphatidic acid or LPA). The next three steps are localized to the endoplasmic reticulum membrane. The enzyme 1-acyl-sn-glycerol-3-phosphate acyltransferase converts LPA into phosphatidic acid (1,2-diacyl-sn-glycerol 3-phosphate) by esterifying an acyl-group to the sn-2 position of the glycerol backbone. Next, magnesium-dependent phosphatidate phosphatase catalyzes the conversion of phosphatidic acid into diacylglycerol. Last, the enzyme diacylglycerol O-acyltransferase synthesizes triacylglycerol from diacylglycerol and a fatty acyl-CoA.

References
PMID 15057822, PMID 22673903